Organism: Mus musculus
Category: Metabolite Pathway / Metabolic

Reactions and transport
1. NADH + Dihydroxyacetone phosphate + Hydrogen Ion => NAD + Glycerol 3-phosphate; enzyme: Glycerol-3-phosphate dehydrogenase [NAD(+)], cytoplasmic (Gpd1)
2. alpha-Linolenoyl-CoA + Glycerol 3-phosphate => Coenzyme A + LPA(18:3(9Z,12Z,15Z)/0:0); enzyme: Glycerol-3-phosphate acyltransferase 1, mitochondrial (Gpam)
3. Transport: LPA(18:3(9Z,12Z,15Z)/0:0) [Mitochondrial Outer Membrane] => LPA(18:3(9Z,12Z,15Z)/0:0) [Endoplasmic Reticulum Membrane]
4. LPA(18:3(9Z,12Z,15Z)/0:0) + Eicosatetraenoyl-CoA => Coenzyme A + PA(18:3(9Z,12Z,15Z)/20:4(8Z,11Z,14Z,17Z)); enzyme: 1-acyl-sn-glycerol-3-phosphate acyltransferase beta (Agpat2)
5. Water + PA(18:3(9Z,12Z,15Z)/20:4(8Z,11Z,14Z,17Z)) => DG(18:3(9Z,12Z,15Z)/20:4(8Z,11Z,14Z,17Z)/0:0) + Phosphate; enzyme: Phosphatidate phosphatase LPIN1 (Lpin1)
6. DG(18:3(9Z,12Z,15Z)/20:4(8Z,11Z,14Z,17Z)/0:0) + Docosanoyl-CoA => Coenzyme A + TG(18:3(9Z,12Z,15Z)/20:4(8Z,11Z,14Z,17Z)/22:0); enzyme: Diacylglycerol O-acyltransferase 1 (Dgat1)

Linked pathways
Glycolysis via Dihydroxyacetone phosphate

Proteins
Diacylglycerol O-acyltransferase 1 (Dgat1, Q9Z2A7); Glycerol-3-phosphate acyltransferase 1, mitochondrial (Gpam, Q61586); Phosphatidate phosphatase LPIN1 (Lpin1, Q91ZP3); 1-acyl-sn-glycerol-3-phosphate acyltransferase beta (Agpat2, Q8K3K7); Glycerol-3-phosphate dehydrogenase [NAD(+)], cytoplasmic (Gpd1, P13707)

Metabolites
Coenzyme A; DG(18:3(9Z,12Z,15Z)/20:4(8Z,11Z,14Z,17Z)/0:0); Dihydroxyacetone phosphate; Docosanoyl-CoA; Eicosatetraenoyl-CoA; Glycerol 3-phosphate; Hydrogen Ion; LPA(18:3(9Z,12Z,15Z)/0:0); NAD; NADH; PA(18:3(9Z,12Z,15Z)/20:4(8Z,11Z,14Z,17Z)); Phosphate; TG(18:3(9Z,12Z,15Z)/20:4(8Z,11Z,14Z,17Z)/22:0); Water; alpha-Linolenoyl-CoA

Summary
A triglyceride (TG, triacylglycerol, TAG, or triacylglyceride) is an ester derived from glycerol and three fatty acids. Triglycerides are the main constituents of body fat in humans and other animals, as well as vegetable fat. They are also present in the blood to enable the bidirectional transference of adipose fat and blood glucose from the liver, and are a major component of human skin oils (Wikipedia). De novo biosynthesis of triglycerides is also known as the phosphatidic acid pathway, and it is mainly associated with the liver and adipose tissue. All membrane-localized enzymes are coloured dark green in the image. First, dihydroxyacetone phosphate (or glycerone phosphate) from glycolysis is used by the cytosolic enzyme glycerol-3-phosphate dehydrogenase [NAD(+)] to synthesize sn-glycerol 3-phosphate. Second, the mitochondrial outer membrane enzyme glycerol-3-phosphate acyltransferase esterifies an acyl-group to the sn-1 position of sn-glycerol 3-phosphate to form 1-acyl-sn-glycerol 3-phosphate (lysophosphatidic acid or LPA). The next three steps are localized to the endoplasmic reticulum membrane. The enzyme 1-acyl-sn-glycerol-3-phosphate acyltransferase converts LPA into phosphatidic acid (1,2-diacyl-sn-glycerol 3-phosphate) by esterifying an acyl-group to the sn-2 position of the glycerol backbone. Next, magnesium-dependent phosphatidate phosphatase catalyzes the conversion of phosphatidic acid into diacylglycerol. Last, the enzyme diacylglycerol O-acyltransferase synthesizes triacylglycerol from diacylglycerol and a fatty acyl-CoA.

References
PMID 8944226, PMID 3027100, PMID 3755721, PMID 3015943, PMID 11792863, PMID 11138012, PMID 16141072

Pathway: De Novo Triacylglycerol Biosynthesis TG(18:3(9Z,12Z,15Z)/20:4(8Z,11Z,14Z,17Z)/22:0) (SMP0067199, PW068209)